Pathway: Biosynthesis of cofactors - Limosilactobacillus fermentum F-6
KEGG pathway lff01240
Organism: Limosilactobacillus fermentum F-6 (Prokaryotes > Bacteria > Bacilli > Limosilactobacillus)
Genes are placed on KEGG's reference pathway by orthology. The organism may not use every step.
Class: Pathway map

[Riboflavin biosynthesis, plants and bacteria, GTP => riboflavin/FMN/FAD (module M00125, complete in this genome)]
1. GTP => 2,5-Diamino-6-(5-phospho-D-ribosylamino)pyrimidin-4(3H)-one. GTP + 4 H2O <=> Formate + 2,5-Diamino-6-(5-phospho-D-ribosylamino)pyrimidin-4(3H)-one + 2 Orthophosphate (R00425, EC 3.5.4.25). Catalysed by 3,4-dihydroxy 2-butanone 4-phosphate synthase / GTP cyclohydrolase II: LBFF_0799.
2. 2,5-Diamino-6-(5-phospho-D-ribosylamino)pyrimidin-4(3H)-one => 5-Amino-6-(5'-phosphoribosylamino)uracil. 2,5-Diamino-6-(5-phospho-D-ribosylamino)pyrimidin-4(3H)-one + H2O <=> 5-Amino-6-(5'-phosphoribosylamino)uracil + Ammonia (R03459, EC 3.5.4.26). Catalysed by diaminohydroxyphosphoribosylaminopyrimidine deaminase / 5-amino-6-(5-phosphoribosylamino)uracil reductase: LBFF_0801.
3. 5-Amino-6-(5'-phosphoribosylamino)uracil => 5-Amino-6-(5'-phospho-D-ribitylamino)uracil. 5-Amino-6-(5'-phospho-D-ribitylamino)uracil + NADP+ <=> 5-Amino-6-(5'-phosphoribosylamino)uracil + NADPH + H+ (R03458, EC 1.1.1.193). Catalysed by diaminohydroxyphosphoribosylaminopyrimidine deaminase / 5-amino-6-(5-phosphoribosylamino)uracil reductase: LBFF_0801.
4. 5-Amino-6-(5'-phospho-D-ribitylamino)uracil => 5-Amino-6-(1-D-ribitylamino)uracil. 5-Amino-6-(5'-phospho-D-ribitylamino)uracil + H2O <=> 5-Amino-6-(1-D-ribitylamino)uracil + Orthophosphate (R07280, EC 3.1.3.104). Catalysed by 5-amino-6-(5-phospho-D-ribitylamino)uracil phosphatase: LBFF_1311.
5. New starting compound: D-Ribulose 5-phosphate => L-3,4-Dihydroxybutan-2-one 4-phosphate. D-Ribulose 5-phosphate <=> L-3,4-Dihydroxybutan-2-one 4-phosphate + Formate (R07281, EC 4.1.99.12). Catalysed by 3,4-dihydroxy 2-butanone 4-phosphate synthase / GTP cyclohydrolase II: LBFF_0799.
6. 5-Amino-6-(1-D-ribitylamino)uracil + L-3,4-Dihydroxybutan-2-one 4-phosphate => 6,7-Dimethyl-8-(D-ribityl)lumazine. 5-Amino-6-(1-D-ribitylamino)uracil + L-3,4-Dihydroxybutan-2-one 4-phosphate <=> 6,7-Dimethyl-8-(D-ribityl)lumazine + 2 H2O + Orthophosphate (R04457, EC 2.5.1.78). Catalysed by 6,7-dimethyl-8-ribityllumazine synthase: LBFF_0798.
7. 6,7-Dimethyl-8-(D-ribityl)lumazine => Riboflavin. 2 6,7-Dimethyl-8-(D-ribityl)lumazine <=> Riboflavin + 5-Amino-6-(1-D-ribitylamino)uracil (R00066, EC 2.5.1.9). Catalysed by riboflavin synthase: LBFF_0800.
8. Riboflavin => FMN. ATP + Riboflavin <=> ADP + FMN (R00549, EC 2.7.1.26). Catalysed by riboflavin kinase / FMN adenylyltransferase: LBFF_0745.
9. FMN => FAD. ATP + FMN <=> Diphosphate + FAD (R00161, EC 2.7.7.2). Catalysed by riboflavin kinase / FMN adenylyltransferase: LBFF_0745.

[Pyrimidine ribonucleotide biosynthesis, UMP => UDP/UTP,CDP/CTP (module M00052, complete in this genome)]
1. UMP <=> UDP. ATP + UMP <=> ADP + UDP (R00158, EC 2.7.4.22). Catalysed by uridylate kinase: LBFF_0725.
2. UDP <=> UTP. ATP + UDP <=> ADP + UTP (R00156, EC 2.7.4.6). Catalysed by nucleoside-diphosphate kinase: LBFF_1100.
3. UTP => CTP. ATP + UTP + Ammonia <=> ADP + Orthophosphate + CTP (R00571, EC 6.3.4.2). Catalysed by CTP synthase: pyrG (LBFF_0218). Alternatively: ATP + UTP + L-Glutamine + H2O <=> ADP + Orthophosphate + CTP + L-Glutamate (R00573, EC 6.3.4.2). Catalysed by CTP synthase: pyrG.
4. CTP <=> CDP. ATP + CDP <=> ADP + CTP (R00570, EC 2.7.4.6). Catalysed by nucleoside-diphosphate kinase: LBFF_1100.

[Coenzyme A biosynthesis, pantothenate => CoA (module M00120, complete in this genome)]
1. Pantothenate => D-4'-Phosphopantothenate. ATP + Pantothenate <=> ADP + D-4'-Phosphopantothenate (R03018, EC 2.7.1.33). Catalysed by type I pantothenate kinase: LBFF_1823.
2. D-4'-Phosphopantothenate => (R)-4'-Phosphopantothenoyl-L-cysteine. CTP + D-4'-Phosphopantothenate + L-Cysteine <=> CMP + Diphosphate + (R)-4'-Phosphopantothenoyl-L-cysteine (R04231, EC 6.3.2.5). Catalysed by phosphopantothenoylcysteine decarboxylase / phosphopantothenate---cysteine ligase: LBFF_1365.
3. (R)-4'-Phosphopantothenoyl-L-cysteine => Pantetheine 4'-phosphate. (R)-4'-Phosphopantothenoyl-L-cysteine <=> Pantetheine 4'-phosphate + CO2 (R03269, EC 4.1.1.36). Catalysed by phosphopantothenoylcysteine decarboxylase / phosphopantothenate---cysteine ligase: LBFF_1365.
4. Pantetheine 4'-phosphate => Dephospho-CoA. ATP + Pantetheine 4'-phosphate <=> Diphosphate + Dephospho-CoA (R03035, EC 2.7.7.3). Catalysed by pantetheine-phosphate adenylyltransferase: LBFF_0627.
5. Dephospho-CoA => CoA. ATP + Dephospho-CoA <=> ADP + CoA (R00130, EC 2.7.1.24). Catalysed by dephospho-CoA kinase: LBFF_1429.

[Molybdenum cofactor biosynthesis, GTP => molybdenum cofactor (module M00880, complete in this genome)]
1. GTP => (8S)-3',8-Cyclo-7,8-dihydroguanosine 5'-triphosphate. GTP + S-Adenosyl-L-methionine + Reduced acceptor <=> (8S)-3',8-Cyclo-7,8-dihydroguanosine 5'-triphosphate + 5'-Deoxyadenosine + L-Methionine + Acceptor (R09394, EC 4.1.99.22). Catalysed by GTP 3',8-cyclase: moaA (LBFF_1185).
2. (8S)-3',8-Cyclo-7,8-dihydroguanosine 5'-triphosphate => Precursor Z. (8S)-3',8-Cyclo-7,8-dihydroguanosine 5'-triphosphate + H2O <=> Precursor Z + Diphosphate (R11372, EC 4.6.1.17). Catalysed by cyclic pyranopterin monophosphate synthase: moaC (LBFF_1171).
3. Precursor Z => Molybdopterin. Precursor Z + 2 Thiocarboxy-[sulfur-carrier protein] <=> Molybdopterin + 2 Sulfur-carrier protein (R09395, EC 2.8.1.12). Catalysed by molybdopterin synthase catalytic subunit: LBFF_1187.
4. Molybdopterin => Adenylated molybdopterin. ATP + Molybdopterin <=> Diphosphate + Adenylated molybdopterin (R09726, EC 2.7.7.75). Catalysed by molybdopterin adenylyltransferase: LBFF_1169.
5. Adenylated molybdopterin => Molybdoenzyme molybdenum cofactor. Adenylated molybdopterin + Molybdate <=> Molybdoenzyme molybdenum cofactor + AMP + H2O (R09735, EC 2.10.1.1). Catalysed by molybdopterin molybdotransferase: LBFF_1170.

[Adenine ribonucleotide biosynthesis, IMP => ADP,ATP (module M00049, complete in this genome)]
1. IMP => N6-(1,2-Dicarboxyethyl)-AMP. GTP + IMP + L-Aspartate <=> GDP + Orthophosphate + N6-(1,2-Dicarboxyethyl)-AMP (R01135, EC 6.3.4.4). Catalysed by adenylosuccinate synthase: LBFF_0045.
2. N6-(1,2-Dicarboxyethyl)-AMP => AMP. N6-(1,2-Dicarboxyethyl)-AMP <=> Fumarate + AMP (R01083, EC 4.3.2.2). Catalysed by adenylosuccinate lyase: LBFF_0122, purB2 (LBFF_0861).
3. AMP => ADP. ATP + AMP <=> 2 ADP (R00127, EC 2.7.4.3). Catalysed by adenylate kinase: LBFF_1648.
4. ADP => ATP. ATP + NDP <=> ADP + Nucleoside triphosphate (R00331, EC 2.7.4.6). Catalysed by nucleoside-diphosphate kinase: LBFF_1100.

[C1-unit interconversion, prokaryotes (module M00140, complete in this genome)]
1. Tetrahydrofolate => 5,10-Methylenetetrahydrofolate. 5,10-Methylenetetrahydrofolate + Glycine + H2O <=> Tetrahydrofolate + L-Serine (R00945, EC 2.1.2.1). Catalysed by glycine hydroxymethyltransferase: glyA (LBFF_0470).
2. 5,10-Methylenetetrahydrofolate <=> 5,10-Methenyltetrahydrofolate. 5,10-Methylenetetrahydrofolate + NADP+ <=> 5,10-Methenyltetrahydrofolate + NADPH (R01220, EC 1.5.1.5). Catalysed by methylenetetrahydrofolate dehydrogenase (NADP+) / methenyltetrahydrofolate cyclohydrolase: LBFF_1377.
3. 5,10-Methenyltetrahydrofolate <=> 10-Formyltetrahydrofolate. 5,10-Methenyltetrahydrofolate + H2O <=> 10-Formyltetrahydrofolate + H+ (R01655, EC 3.5.4.9). Catalysed by methylenetetrahydrofolate dehydrogenase (NADP+) / methenyltetrahydrofolate cyclohydrolase: LBFF_1377.
4. 10-Formyltetrahydrofolate => Tetrahydrofolate. Tetrahydrofolate + Formate + ATP <=> ADP + Orthophosphate + 10-Formyltetrahydrofolate (R00943, EC 6.3.4.3). Catalysed by formate--tetrahydrofolate ligase: LBFF_0119.

[Pimeloyl-ACP biosynthesis, BioC-BioH pathway, malonyl-ACP => pimeloyl-ACP (module M00572, partly present)]
1. Malonyl-[acyl-carrier protein] => Malonyl-[acp] methyl ester. Reaction R09543. No gene is listed for this step.
2. Malonyl-[acp] methyl ester => 3-Ketoglutaryl-[acp] methyl ester. Malonyl-[acp] methyl ester + Malonyl-[acyl-carrier protein] <=> 3-Ketoglutaryl-[acp] methyl ester + CO2 + Acyl-carrier protein (R10115, EC 2.3.1.179). Catalysed by 3-oxoacyl-[acyl-carrier-protein] synthase II: LBFF_0334.
3. 3-Ketoglutaryl-[acp] methyl ester => 3-Hydroxyglutaryl-[acp] methyl ester. 3-Ketoglutaryl-[acp] methyl ester + NADPH + H+ <=> 3-Hydroxyglutaryl-[acp] methyl ester + NADP+ (R10116, EC 1.1.1.100). Catalysed by 3-oxoacyl-[acyl-carrier protein] reductase: LBFF_0333.
4. 3-Hydroxyglutaryl-[acp] methyl ester => Enoylglutaryl-[acp] methyl ester. 3-Hydroxyglutaryl-[acp] methyl ester <=> Enoylglutaryl-[acp] methyl ester + H2O (R10117, EC 4.2.1.59). Catalysed by 3-hydroxyacyl-[acyl-carrier-protein] dehydratase: LBFF_0328, fabZ (LBFF_0336).
5. Enoylglutaryl-[acp] methyl ester => Glutaryl-[acp] methyl ester. Enoylglutaryl-[acp] methyl ester + NADPH + H+ <=> Glutaryl-[acp] methyl ester + NADP+ (R10118, EC 1.3.1.10). Catalysed by enoyl-[acyl-carrier protein] reductase I: LBFF_0340.
6. Glutaryl-[acp] methyl ester => 3-Ketopimeloyl-[acp] methyl ester. Glutaryl-[acp] methyl ester + Malonyl-[acyl-carrier protein] <=> 3-Ketopimeloyl-[acp] methyl ester + CO2 + Acyl-carrier protein (R10119, EC 2.3.1.179). Catalysed by 3-oxoacyl-[acyl-carrier-protein] synthase II: LBFF_0334.
7. 3-Ketopimeloyl-[acp] methyl ester => 3-Hydroxypimeloyl-[acp] methyl ester. 3-Ketopimeloyl-[acp] methyl ester + NADPH + H+ <=> 3-Hydroxypimeloyl-[acp] methyl ester + NADP+ (R10120, EC 1.1.1.100). Catalysed by 3-oxoacyl-[acyl-carrier protein] reductase: LBFF_0333.
8. 3-Hydroxypimeloyl-[acp] methyl ester => Enoylpimeloyl-[acp] methyl ester. 3-Hydroxypimeloyl-[acp] methyl ester <=> Enoylpimeloyl-[acp] methyl ester + H2O (R10121, EC 4.2.1.59). Catalysed by 3-hydroxyacyl-[acyl-carrier-protein] dehydratase: LBFF_0328, fabZ.
9. Enoylpimeloyl-[acp] methyl ester => Pimeloyl-[acyl-carrier protein] methyl ester. Enoylpimeloyl-[acp] methyl ester + NADPH + H+ <=> Pimeloyl-[acyl-carrier protein] methyl ester + NADP+ (R10122, EC 1.3.1.10). Catalysed by enoyl-[acyl-carrier protein] reductase I: LBFF_0340.
10. Pimeloyl-[acyl-carrier protein] methyl ester => Pimeloyl-[acyl-carrier protein]. Reaction R09725. No gene is listed for this step.

[Tetrahydrofolate biosynthesis, mediated by ribA and trpF, GTP => THF (module M00840, partly present)]
1. GTP => 2,5-Diamino-6-(5-phospho-D-ribosylamino)pyrimidin-4(3H)-one. Reaction R00425 (LBFF_0799), as in step 1 of module M00125.
2. 2,5-Diamino-6-(5-phospho-D-ribosylamino)pyrimidin-4(3H)-one => Dihydroneopterin phosphate. Reaction R11072. No gene is listed for this step.
3. Dihydroneopterin phosphate => 7,8-Dihydroneopterin. Reaction R04621. No gene is listed for this step.
4. 7,8-Dihydroneopterin => 6-(Hydroxymethyl)-7,8-dihydropterin. 7,8-Dihydroneopterin <=> Glycolaldehyde + 6-(Hydroxymethyl)-7,8-dihydropterin (R03504, EC 4.1.2.25). Catalysed by 7,8-dihydroneopterin aldolase/epimerase/oxygenase: LBFF_1455.
5. 6-(Hydroxymethyl)-7,8-dihydropterin => 6-Hydroxymethyl-7,8-dihydropterin diphosphate. ATP + 6-(Hydroxymethyl)-7,8-dihydropterin <=> AMP + 6-Hydroxymethyl-7,8-dihydropterin diphosphate (R03503, EC 2.7.6.3). Catalysed by 2-amino-4-hydroxy-6-hydroxymethyldihydropteridine diphosphokinase: LBFF_1454.
6. From the product of step 4: 6-(Hydroxymethyl)-7,8-dihydropterin => Dihydropteroate. 6-(Hydroxymethyl)-7,8-dihydropterin + 4-Aminobenzoate <=> Dihydropteroate + H2O (R03066, EC 2.5.1.15). Catalysed by dihydropteroate synthase: LBFF_1450.
7. From the product of step 5: 6-Hydroxymethyl-7,8-dihydropterin diphosphate => Dihydropteroate. 6-Hydroxymethyl-7,8-dihydropterin diphosphate + 4-Aminobenzoate <=> Diphosphate + Dihydropteroate (R03067, EC 2.5.1.15). Catalysed by dihydropteroate synthase: LBFF_1450.
8. Dihydropteroate => Dihydrofolate. ATP + Dihydropteroate + L-Glutamate <=> ADP + Orthophosphate + Dihydrofolate (R02237, EC 6.3.2.12, 6.3.2.17). Catalysed by dihydrofolate synthase / folylpolyglutamate synthase: LBFF_0514, LBFF_1452.
9. Dihydrofolate <=> Tetrahydrofolate. Tetrahydrofolate + NAD+ <=> Dihydrofolate + NADH + H+ (R00936, EC 1.5.1.3). Catalysed by dihydrofolate reductase: LBFF_0937. Alternatively: Tetrahydrofolate + NADP+ <=> Dihydrofolate + NADPH + H+ (R00939, EC 1.5.1.3). Catalysed by dihydrofolate reductase: LBFF_0937.

[De novo pyrimidine biosynthesis, glutamine (+ PRPP) => UMP (module M00051, partly present)]
1. L-Glutamine => Carbamoyl phosphate. 2 ATP + L-Glutamine + HCO3- + H2O <=> 2 ADP + Orthophosphate + L-Glutamate + Carbamoyl phosphate (R00575, EC 6.3.5.5). Catalysed by carbamoyl-phosphate synthase large subunit: LBFF_0737, LBFF_1278, carB (LBFF_1313); carbamoyl-phosphate synthase small subunit: LBFF_0736, LBFF_1279, LBFF_1314.
2. Carbamoyl phosphate => N-Carbamoyl-L-aspartate. Carbamoyl phosphate + L-Aspartate <=> Orthophosphate + N-Carbamoyl-L-aspartate (R01397, EC 2.1.3.2). Catalysed by aspartate carbamoyltransferase catalytic subunit: pyrB (LBFF_1316).
3. N-Carbamoyl-L-aspartate => (S)-Dihydroorotate. (S)-Dihydroorotate + H2O <=> N-Carbamoyl-L-aspartate (R01993, EC 3.5.2.3). Catalysed by dihydroorotase: LBFF_1315.
4. (S)-Dihydroorotate => Orotate. (S)-Dihydroorotate + Fumarate <=> Orotate + Succinate (R01867, EC 1.3.98.1). Catalysed by dihydroorotate dehydrogenase (fumarate): LBFF_1312.
5. Orotate + 5-Phospho-alpha-D-ribose 1-diphosphate => Orotidine 5'-phosphate. Orotidine 5'-phosphate + Diphosphate <=> Orotate + 5-Phospho-alpha-D-ribose 1-diphosphate (R01870, EC 2.4.2.10). Catalysed by orotate phosphoribosyltransferase: LBFF_0049.
6. Orotidine 5'-phosphate => UMP. Orotidine 5'-phosphate <=> UMP + CO2 (R00965, EC 4.1.1.23). Catalysed by orotidine-5'-phosphate decarboxylase: LBFF_0048.

[Menaquinone biosynthesis, chorismate (+ polyprenyl-PP) => menaquinol (module M00116, partly present)]
1. Chorismate <=> Isochorismate. Reaction R01717. No gene is listed for this step.
2. Isochorismate => 2-Succinyl-5-enolpyruvyl-6-hydroxy-3-cyclohexene-1-carboxylate. Reaction R08165. No gene is listed for this step.
3. 2-Succinyl-5-enolpyruvyl-6-hydroxy-3-cyclohexene-1-carboxylate => (1R,6R)-6-Hydroxy-2-succinylcyclohexa-2,4-diene-1-carboxylate. Reaction R08166. No gene is listed for this step.
4. (1R,6R)-6-Hydroxy-2-succinylcyclohexa-2,4-diene-1-carboxylate => 2-Succinylbenzoate. 2-Succinylbenzoate + H2O <=> (1R,6R)-6-Hydroxy-2-succinylcyclohexa-2,4-diene-1-carboxylate (R04031, EC 4.2.1.113). Catalysed by o-succinylbenzoate synthase: LBFF_1831.
5. 2-Succinylbenzoate => 2-Succinylbenzoyl-CoA. ATP + 2-Succinylbenzoate + CoA <=> AMP + Diphosphate + 2-Succinylbenzoyl-CoA (R04030, EC 6.2.1.26). Catalysed by o-succinylbenzoate---CoA ligase: LBFF_1061.
6. 2-Succinylbenzoyl-CoA => 1,4-Dihydroxy-2-naphthoyl-CoA. 2-Succinylbenzoyl-CoA <=> 1,4-Dihydroxy-2-naphthoyl-CoA + H2O (R07263, EC 4.1.3.36). Catalysed by naphthoate synthase: LBFF_1059.
7. 1,4-Dihydroxy-2-naphthoyl-CoA => 1,4-Dihydroxy-2-naphthoate. 1,4-Dihydroxy-2-naphthoyl-CoA + H2O <=> 1,4-Dihydroxy-2-naphthoate + CoA (R07262, EC 3.1.2.28). Catalysed by 1,4-dihydroxy-2-naphthoyl-CoA hydrolase: LBFF_1058.
8. 1,4-Dihydroxy-2-naphthoate + all-trans-Polyprenyl diphosphate => Demethylmenaquinol. all-trans-Polyprenyl diphosphate + 1,4-Dihydroxy-2-naphthoate <=> Demethylmenaquinol + Diphosphate + CO2 (R10757, EC 2.5.1.74). Catalysed by 1,4-dihydroxy-2-naphthoate polyprenyltransferase: LBFF_1205.
9. Demethylmenaquinol => Menaquinol. Demethylmenaquinol + S-Adenosyl-L-methionine <=> Menaquinol + S-Adenosyl-L-homocysteine (R09736, EC 2.1.1.163). Catalysed by demethylmenaquinone methyltransferase / 2-methoxy-6-polyprenyl-1,4-benzoquinol methylase: ubiE (LBFF_1181).

[Further reactions]
L-Glutamate => L-Glutamyl-tRNA(Glu). tRNA(Glu) + L-Glutamate + ATP <=> L-Glutamyl-tRNA(Glu) + Diphosphate + AMP (R05578, EC 6.1.1.24). Catalysed by nondiscriminating glutamyl-tRNA synthetase: LBFF_0280.
Adenylyl-[sulfur-carrier protein] => Thiocarboxy-[sulfur-carrier protein]. [Enzyme]-S-sulfanylcysteine + Adenylyl-[sulfur-carrier protein] + Reduced acceptor <=> AMP + Thiocarboxy-[sulfur-carrier protein] + [Enzyme]-cysteine + Acceptor (R07461, EC 2.8.1.4). Catalysed by tRNA uracil 4-sulfurtransferase: LBFF_0504.
4-Amino-2-methyl-5-(phosphooxymethyl)pyrimidine => 4-Amino-5-hydroxymethyl-2-methylpyrimidine diphosphate. ATP + 4-Amino-2-methyl-5-(phosphooxymethyl)pyrimidine <=> ADP + 4-Amino-5-hydroxymethyl-2-methylpyrimidine diphosphate (R04509, EC 2.7.4.7). Catalysed by hydroxymethylpyrimidine/phosphomethylpyrimidine kinase: LBFF_0839, LBFF_0841.
4-Amino-5-hydroxymethyl-2-methylpyrimidine diphosphate + 2-(2-Carboxy-4-methylthiazol-5-yl)ethyl phosphate => Thiamin monophosphate. 4-Amino-5-hydroxymethyl-2-methylpyrimidine diphosphate + 2-(2-Carboxy-4-methylthiazol-5-yl)ethyl phosphate <=> Thiamin monophosphate + Diphosphate + CO2 (R10712, EC 2.5.1.3). Catalysed by thiamine-phosphate pyrophosphorylase: LBFF_0840.
2-Methoxy-6-all-trans-polyprenyl-1,4-benzoquinol => 5-Methoxy-2-methyl-3-(all-trans-polyprenyl)benzene-1,4-diol. S-Adenosyl-L-methionine + 2-Methoxy-6-all-trans-polyprenyl-1,4-benzoquinol <=> S-Adenosyl-L-homocysteine + 5-Methoxy-2-methyl-3-(all-trans-polyprenyl)benzene-1,4-diol (R09737, EC 2.1.1.201). Catalysed by demethylmenaquinone methyltransferase / 2-methoxy-6-polyprenyl-1,4-benzoquinol methylase: ubiE.
Nicotinate D-ribonucleotide => Deamino-NAD+. ATP + Nicotinate D-ribonucleotide <=> Diphosphate + Deamino-NAD+ (R03005, EC 2.7.7.18). Catalysed by nicotinate-nucleotide adenylyltransferase: LBFF_1417.
Deamino-NAD+ => NAD+. ATP + Deamino-NAD+ + Ammonia <=> AMP + Diphosphate + NAD+ (R00189, EC 6.3.1.5). Catalysed by NAD+ synthase: nadE (LBFF_0264).
D-Fructose 6-phosphate => D-Mannose 6-phosphate. D-Mannose 6-phosphate <=> D-Fructose 6-phosphate (R00772, EC 5.3.1.8). Catalysed by mannose-6-phosphate isomerase: LBFF_0431.
D-Glucose 1-phosphate => UDP-glucose. UTP + D-Glucose 1-phosphate <=> Diphosphate + UDP-glucose (R00289, EC 2.7.7.9). Catalysed by UTP--glucose-1-phosphate uridylyltransferase: LBFF_0360.
2-Oxo-3-hydroxy-4-phosphobutanoate <=> O-Phospho-4-hydroxy-L-threonine. O-Phospho-4-hydroxy-L-threonine + 2-Oxoglutarate <=> 2-Oxo-3-hydroxy-4-phosphobutanoate + L-Glutamate (R05085, EC 2.6.1.52). Catalysed by phosphoserine aminotransferase: LBFF_0794.
2-Dehydropantoate => (R)-Pantoate. (R)-Pantoate + NADP+ <=> 2-Dehydropantoate + NADPH + H+ (R02472, EC 1.1.1.169). Catalysed by 2-dehydropantoate 2-reductase: LBFF_0363, LBFF_0761.
Thiamine => Thiamin diphosphate. ATP + Thiamine <=> AMP + Thiamin diphosphate (R00619, EC 2.7.6.2). Catalysed by thiamine pyrophosphokinase: LBFF_1357.
L-Valine <=> 3-Methyl-2-oxobutanoic acid. L-Valine + 2-Oxoglutarate <=> 3-Methyl-2-oxobutanoic acid + L-Glutamate (R01214, EC 2.6.1.42). Catalysed by branched-chain amino acid aminotransferase: LBFF_0371, LBFF_0983.
L-Glutamate => gamma-L-Glutamyl-L-cysteine. ATP + L-Glutamate + L-Cysteine <=> ADP + Orthophosphate + gamma-L-Glutamyl-L-cysteine (R00894, EC 6.3.2.2). Catalysed by glutamate---cysteine ligase: gshA (LBFF_1106), LBFF_1567.
Phylloquinone => Phylloquinol. Phylloquinone + NADH + H+ <=> Phylloquinol + NAD+ (R03816, EC 1.6.5.2). Catalysed by NAD(P)H dehydrogenase (quinone): LBFF_1219, LBFF_1876.
GTP => 7,8-Dihydroneopterin 3'-triphosphate. GTP + H2O <=> 7,8-Dihydroneopterin 3'-triphosphate + Formate (R00424, EC 3.5.4.16). Catalysed by GTP cyclohydrolase IA: folE (LBFF_1453).
4-Methyl-5-(2-phosphooxyethyl)thiazole + 4-Amino-5-hydroxymethyl-2-methylpyrimidine diphosphate => Thiamin monophosphate. 4-Amino-5-hydroxymethyl-2-methylpyrimidine diphosphate + 4-Methyl-5-(2-phosphooxyethyl)thiazole <=> Diphosphate + Thiamin monophosphate (R03223, EC 2.5.1.3). Catalysed by thiamine-phosphate pyrophosphorylase: LBFF_0840.
Menaquinone => Menaquinol. Menaquinone + H+ + NADH <=> Menaquinol + NAD+ (R02964, EC 1.6.5.2). Catalysed by NAD(P)H dehydrogenase (quinone): LBFF_1219, LBFF_1876.
NAD+ => NADP+. ATP + NAD+ <=> ADP + NADP+ (R00104, EC 2.7.1.23). Catalysed by NAD+ kinase: ppnK (LBFF_0580).
Dihydrofolate <=> Folate. Dihydrofolate + NAD+ <=> Folate + NADH + H+ (R02235, EC 1.5.1.3). Catalysed by dihydrofolate reductase: LBFF_0937.
Folate => Tetrahydrofolate. Tetrahydrofolate + 2 NAD+ <=> Folate + 2 NADH + 2 H+ (R00937, EC 1.5.1.3). Catalysed by dihydrofolate reductase: LBFF_0937.
Tetrahydrofolate <=> THF-L-glutamate. ATP + Tetrahydrofolate + L-Glutamate <=> ADP + Orthophosphate + THF-L-glutamate (R00942, EC 6.3.2.17). Catalysed by dihydrofolate synthase / folylpolyglutamate synthase: LBFF_0514, LBFF_1452.
Folate => Tetrahydrofolate. Tetrahydrofolate + 2 NADP+ <=> Folate + 2 NADPH + 2 H+ (R00940, EC 1.5.1.3). Catalysed by dihydrofolate reductase: LBFF_0937.
Dihydrofolate <=> Folate. Dihydrofolate + NADP+ <=> Folate + NADPH + H+ (R02236, EC 1.5.1.3). Catalysed by dihydrofolate reductase: LBFF_0937.
4-Amino-5-hydroxymethyl-2-methylpyrimidine => 4-Amino-2-methyl-5-(phosphooxymethyl)pyrimidine. ATP + 4-Amino-5-hydroxymethyl-2-methylpyrimidine <=> ADP + 4-Amino-2-methyl-5-(phosphooxymethyl)pyrimidine (R03471, EC 2.7.1.49). Catalysed by hydroxymethylpyrimidine/phosphomethylpyrimidine kinase: LBFF_0839, LBFF_0841.
5-(2-Hydroxyethyl)-4-methylthiazole => 4-Methyl-5-(2-phosphooxyethyl)thiazole. ATP + 5-(2-Hydroxyethyl)-4-methylthiazole <=> ADP + 4-Methyl-5-(2-phosphooxyethyl)thiazole (R04448, EC 2.7.1.50). Catalysed by hydroxyethylthiazole kinase: LBFF_0842.
Enzyme N6-(dihydrolipoyl)lysine <=> Enzyme N6-(lipoyl)lysine. Enzyme N6-(dihydrolipoyl)lysine + NAD+ <=> Enzyme N6-(lipoyl)lysine + NADH + H+ (R07618, EC 1.8.1.4). Catalysed by dihydrolipoyl dehydrogenase: LBFF_1254.
Pyridoxal <=> Pyridoxal phosphate. ATP + Pyridoxal <=> ADP + Pyridoxal phosphate (R00174, EC 2.7.1.35). Catalysed by pyridoxine kinase: LBFF_1003.
L-Methionine => S-Adenosyl-L-methionine. Orthophosphate + Diphosphate + S-Adenosyl-L-methionine <=> ATP + L-Methionine + H2O (R00177, EC 2.5.1.6). Catalysed by S-adenosylmethionine synthetase: LBFF_1473.
Nicotinate => Nicotinate D-ribonucleotide. Nicotinate D-ribonucleotide + Diphosphate + ADP + Orthophosphate <=> Nicotinate + 5-Phospho-alpha-D-ribose 1-diphosphate + ATP + H2O + H+ (R01724, EC 6.3.4.21). Catalysed by nicotinate phosphoribosyltransferase: LBFF_0263, LBFF_1512.
Pyridoxine <=> Pyridoxine phosphate. ATP + Pyridoxine <=> ADP + Pyridoxine phosphate (R01909, EC 2.7.1.35). Catalysed by pyridoxine kinase: LBFF_1003.
L-Cysteine => [Enzyme]-S-sulfanylcysteine. [Enzyme]-cysteine + L-Cysteine <=> [Enzyme]-S-sulfanylcysteine + L-Alanine (R07460, EC 2.8.1.7). Catalysed by cysteine desulfurase: LBFF_0503, LBFF_0825.
Octanoic acid => [Lipoyl-carrier protein E2]-N6-octanoyl-L-lysine. ATP + Octanoic acid + Lipoyl-carrier protein E2 <=> [Lipoyl-carrier protein E2]-N6-octanoyl-L-lysine + AMP + Diphosphate (R12429, EC 6.3.1.20). Catalysed by lipoate---protein ligase: LBFF_0874, LBFF_1253, LBFF_1894.
7,8-Dihydrobiopterin => Tetrahydrobiopterin. Tetrahydrobiopterin + NADP+ <=> 7,8-Dihydrobiopterin + NADPH + H+ (R11765, EC 1.5.1.3). Catalysed by dihydrofolate reductase: LBFF_0937.
THF-polyglutamate <=> THF-polyglutamate. ATP + THF-polyglutamate(n) + L-Glutamate <=> ADP + Orthophosphate + THF-polyglutamate(n+1) (R04241, EC 6.3.2.17). Catalysed by dihydrofolate synthase / folylpolyglutamate synthase: LBFF_0514, LBFF_1452.

[Modules complete in this genome]
Riboflavin biosynthesis, plants and bacteria, GTP => riboflavin/FMN/FAD (M00125)
Adenine ribonucleotide biosynthesis, IMP => ADP,ATP (M00049)
Pyrimidine ribonucleotide biosynthesis, UMP => UDP/UTP,CDP/CTP (M00052)
C1-unit interconversion, prokaryotes (M00140)
Coenzyme A biosynthesis, pantothenate => CoA (M00120)
Molybdenum cofactor biosynthesis, GTP => molybdenum cofactor (M00880)
